A KEGG organism pathway
Organism: Enterobacter ludwigii EN-119 (Prokaryotes > Bacteria > Enterobacteria > Enterobacter)
The steps and any description are KEGG's general ones. This genome's genes are matched to them by orthology.

Genes
  BH714_20650: outer membrane channel protein TolC [K12340]
  BH714_00215: bacterial type II and III secretion system family protein [K02453]
  BH714_03295: type II secretion system protein GspD [K02453]
  BH714_03290: type II secretion system protein GspC [K02452]
  BH714_00245: type II secretion system protein [K02455]
  BH714_03305: type II secretion system protein GspF [K02455]
  BH714_00205: prepilin-type N-terminal cleavage/methylation domain-containing protein [K02456]
  BH714_00210: general secretion pathway protein GspG [K02456]
  BH714_00255: type II secretion system protein GspG [K02456]
  BH714_03310: type II secretion system protein GspG [K02456]
  BH714_03315: type II secretion system protein GspH [K02457]
  BH714_03320: type II secretion system protein GspI [K02458]
  BH714_03325: type II secretion system protein GspJ [K02459]
  BH714_03330: general secretion pathway protein GspK [K02460]
  BH714_03335: type II secretion system protein GspL [K02461]
  BH714_03340: general secretion pathway protein GspM [K02462]
  BH714_00240: type II secretion system protein E [K02454; EC 7.4.2.8]
  BH714_03300: type II secretion system protein GspE [K02454; EC 7.4.2.8]
  BH714_03345: general secretion pathway protein GspO [K02464; EC 3.4.23.43, 2.1.1.-]
  BH714_00705: protein-export membrane protein SecD [K03072]
  BH714_00710: protein-export membrane protein SecF [K03074]
  BH714_16195: preprotein translocase subunit SecE [K03073]
  BH714_19920: preprotein translocase subunit SecG [K03075]
  BH714_13325: preprotein translocase subunit SecY [K03076]
  BH714_00700: preprotein translocase subunit YajC [K03210]
  BH714_15190: membrane protein insertase YidC [K03217]
  BH714_18410: preprotein translocase subunit SecA [K03070; EC 7.4.2.8]
  BH714_18405: SecA regulator SecM [K13301]
  BH714_14030: signal recognition particle-docking protein FtsY [K03110]
  BH714_15805: protein-export chaperone SecB [K03071]
  BH714_22795: signal recognition particle protein [K03106; EC 3.6.5.4]
  BH714_23260: preprotein translocase subunit TatA [K03116]
  BH714_23265: twin arginine-targeting protein translocase TatB [K03117]
  BH714_23270: twin arginine-targeting protein translocase TatC [K03118]
  tatE (BH714_02145): Sec-independent protein translocase TatE [K03425]
  BH714_03880: type IV secretion protein Rhs [K11904]
  BH714_09090: type IV secretion protein Rhs [K11904]
  BH714_09120: type IV secretion protein Rhs [K11904]
  BH714_12190: type IV secretion protein Rhs [K11904]
  BH714_09190: hypothetical protein [K11903]
  BH714_12205: Hcp family T6SS protein CtsH1 [K11903]
  BH714_09245: type VI secretion system-associated lipoprotein [K11906]
  BH714_12145: type VI secretion system-associated lipoprotein [K11906]
  BH714_03905: type VI secretion protein VasK [K11891]
  BH714_09230: type VI secretion system protein ImpL [K11891]
  BH714_12165: type VI secretion protein VasK [K11891]
  BH714_09235: hypothetical protein [K11892]
  BH714_12215: type VI secretion system protein ImpK [K11892]
  BH714_09140: ClpV1 family T6SS ATPase [K11907]
  BH714_12200: ClpV1 family T6SS ATPase [K11907]

This pathway is Bacterial secretion system - Enterobacter ludwigii EN-119.
KEGG pathway elg03070
Class: Environmental Information Processing > Membrane transport

Gram-negative bacteria secrete a wide range of proteins whose functions include biogenesis of organelles, such as pilli and flagella, nutrient acquisition, virulence, and efflux of drugs and other toxins. Six distinct secretion systems have been shown to mediate protein export through the inner and outer membranes of Gram-negative bacteria. These pathways are highly conserved throughout the Gram-negative bacterial species. In Gram-positive bacteria, secreted proteins are commonly translocated across the single membrane by the Sec pathway or the two-arginine (Tat) pathway.
